Alanine and aspartate metabolism in Salmonella enterica subsp enterica serovar Newport str CVM 35188
Subsystem of AGORA2 Salmonella enterica subsp enterica serovar Newport str CVM 35188, a genome-scale metabolic model of Salmonella enterica subsp enterica serovar Newport str CVM 35188, version 2.01. It holds 12 reactions and 19 genes.

1. Alanine Racemase (ALAR), EC 5.1.1.1
   L-alanine ⇌ D-alanine  (cytosol)
   Genes: 789646.3.1063.peg or 789646.3.4559.peg

2. D-alanine--D-alanine ligase (EC 6.3.2.4) (ALAALA)
   2 D-alanine + ATP → ADP + D-Alanyl-D-alanine + H+ + phosphate  (cytosol)

3. D-Amino acid dehydrogenase (DAAD), EC 1.4.99.1
   D-alanine + FAD + H2O → FADH2 + Ammonium + Pyruvate  (cytosol)
   Genes: SEEN188_RS28770

4. N-Acetyl-L-Aspartate Amidohydrolase (NACASPAH), EC 3.5.1.15
   N-acetyl-L-aspartate(2-) + H2O → Acetate + L-aspartate  (cytosol)
   Genes: SEEN188_RS35445

5. Argininosuccinate Synthase (ARGSS), EC 6.3.4.5
   L-aspartate + ATP + L-citrulline → AMP + N(omega)-(L-Arginino)succinate + H+ + Diphosphate  (cytosol)
   Genes: 789646.3.64_23.peg

6. Argininosuccinate Lyase (ARGSL), EC 4.3.2.1
   N(omega)-(L-Arginino)succinate ⇌ L-arginine + Fumarate  (cytosol)
   Genes: 789646.3.1767_26.peg or 789646.3.2405_25.peg

7. Asparagine Synthase (Glutamine-Hydrolysing) (ASNS1), EC 6.3.5.4
   L-aspartate + ATP + L-glutamine + H2O → AMP + L-asparagine + L-glutamate + H+ + Diphosphate  (cytosol)
   Genes: 789646.3.3094_11.peg

8. L Aspartate ammonia ligase ADP forming (ASPNH4L)
   L-aspartate + ATP + Ammonium ⇌ ADP + L-asparagine + H+ + phosphate  (cytosol)
   Genes: SEEN188_RS25810

9. L-Asparagine Amidohydrolase / Cyanoamino Acid Metabolism / Nitrogen Metabolism Ec:3.5.1.1 Ec:3.5.1.38 (r0127)
   L-asparagine + H2O → L-aspartate + Ammonium  (cytosol)
   Genes: 789646.3.2471_16.peg or 789646.3.4345_15.peg or 789646.3.441_15.peg

10. asparagine synthetase (ASNS2), EC 6.3.1.1
   L-aspartate + ATP + Ammonium → AMP + L-asparagine + H+ + Diphosphate  (cytosol)
   Genes: 789646.3.4156.peg

11. L-aspartase (ASPT), EC 4.3.1.1
   L-aspartate → Fumarate + Ammonium  (cytosol)
   Genes: SEEN188_RS26785 or WP_000069440.1

12. Aspartate Transaminase (ASPTA), EC 2.6.1.1
   2-Oxoglutarate + L-aspartate ⇌ L-glutamate + Oxaloacetate  (cytosol)
   Genes: 789646.3.1280.peg or 789646.3.2083.peg or 789646.3.2736.peg or 789646.3.2777.peg